Cysteine Metabolism in Pseudopropionibacterium propionicum F0230a
Subsystem of EMBL GEMs Pseudopropionibacterium propionicum F0230a, a genome-scale metabolic model of Pseudopropionibacterium propionicum F0230a. It holds 7 reactions and 7 genes.
The model file names no subsystems; reactions are grouped by the subsystem or pathway that their identifiers have in BiGG, VMH, KEGG or MetaCyc, so a group may be only a fragment of its pathway.

reaction | equation | compartment | EC | gene rule | PMID
AMPTASECG: Alanyl aminopeptidase (cys-gly) | Cys-Gly + H2O → L-Cysteine + Glycine | cytosol | 3.4.13.18 | WP_014847087.1 or WP_041696497.1 | -
SADT2: Sulfate adenyltransferase | ATP + GTP + H2O + Sulfate → Adenosine 5'-phosphosulfate + GDP + Phosphate + Diphosphate | cytosol | 2.7.7.4 | tuf | -
ADSK: Adenylyl-sulfate kinase | Adenosine 5'-phosphosulfate + ATP → ADP + H+ + 3'-Phosphoadenylyl sulfate | cytosol | 2.7.1.25 | WP_041696315.1 | -
PAPSR: Phosphoadenylyl-sulfate reductase (thioredoxin) | 3'-Phosphoadenylyl sulfate + Reduced thioredoxin → 2 H+ + Adenosine 3',5'-bisphosphate + Sulfite + Oxidized thioredoxin | cytosol | 1.8.4.8 | trxA | -
BPNT: 3',5'-bisphosphate nucleotidase | H2O + Adenosine 3',5'-bisphosphate → AMP + Phosphate | cytosol | 3.1.3.7 | - | -
SERAT: Serine O-acetyltransferase | Acetyl-CoA + L-Serine ⇌ O-Acetyl-L-serine + CoA | cytosol | 2.3.1.30 | cysE | -
CYSS: Cysteine synthase | O-Acetyl-L-serine + Hydrogen sulfide → Acetate + L-Cysteine + H+ | cytosol | 2.5.1.65 | cysK | -